A KEGG organism pathway
Organism: Duffyella gerundensis (Prokaryotes > Bacteria > Enterobacteria > Duffyella) (part 5 of 9)
Genes are placed on KEGG's reference pathway by orthology. The organism may not use every step.

Reaction sequence 63
Step 1: L-Glutamate <=> L-Glutamyl 5-phosphate. ATP + L-Glutamate <=> ADP + L-Glutamyl 5-phosphate (R00239, EC 2.7.2.11). Catalysed by glutamate 5-kinase: proB (EM595_0886).
Step 2: L-Glutamyl 5-phosphate <=> L-Glutamate 5-semialdehyde. L-Glutamate 5-semialdehyde + Orthophosphate + NADP+ <=> L-Glutamyl 5-phosphate + NADPH + H+ (R03313, EC 1.2.1.41). Catalysed by glutamate-5-semialdehyde dehydrogenase: proA (EM595_0887).
Step 3: L-Glutamate 5-semialdehyde <=> (S)-1-Pyrroline-5-carboxylate. L-Glutamate 5-semialdehyde <=> (S)-1-Pyrroline-5-carboxylate + H2O (R03314). Non-enzymatic.
Step 4: (S)-1-Pyrroline-5-carboxylate <=> L-Proline. L-Proline + NADP+ <=> (S)-1-Pyrroline-5-carboxylate + NADPH + H+ (R01251, EC 1.5.1.2). Catalysed by pyrroline-5-carboxylate reductase: proC (EM595_0917).

Reaction sequence 64
Step 1: alpha-D-Glucose <=> alpha-D-Glucose 6-phosphate. Reaction R01786 (glk), as in step 1 of reaction sequence 11.
Step 2: alpha-D-Glucose 6-phosphate <=> D-Glucose 1-phosphate. D-Glucose 1-phosphate <=> alpha-D-Glucose 6-phosphate (R00959, EC 5.4.2.2). Catalysed by phosphoglucomutase: pgm (EM595_1097).
Step 3: D-Glucose 1-phosphate <=> UDP-glucose. UTP + D-Glucose 1-phosphate <=> Diphosphate + UDP-glucose (R00289, EC 2.7.7.9). Catalysed by UTP--glucose-1-phosphate uridylyltransferase: galU (EM595_1992), galF (EM595_2380).

Reaction sequence 65
Step 1: Choline <=> Betaine aldehyde. Choline + Acceptor <=> Betaine aldehyde + Reduced acceptor (R01025, EC 1.1.99.1). Catalysed by choline dehydrogenase: betA (EM595_p0484).
Step 2: Betaine aldehyde <=> Betaine. Betaine aldehyde + NAD+ + H2O <=> Betaine + NADH + 2 H+ (R02565, EC 1.2.1.8). Catalysed by betaine-aldehyde dehydrogenase: betB (EM595_p0485). Alternatively: Betaine aldehyde + NADP+ + H2O <=> Betaine + NADPH + 2 H+ (R02566, EC 1.2.1.8). Catalysed by betaine-aldehyde dehydrogenase: betB.

Reaction sequence 66
Step 1: Nitrate <=> Nitrite. Nitrite + Acceptor + H2O <=> Nitrate + Reduced acceptor (R00798, EC 1.7.99.-). Catalysed by nitrate reductase / nitrite oxidoreductase, alpha subunit: narZ (EM595_p0539); nitrate reductase / nitrite oxidoreductase, beta subunit: narY (EM595_p0538); assimilatory nitrate reductase catalytic subunit: nasA (EM595_1629); nitrate reductase gamma subunit: narI (EM595_p0536).
Step 2: Nitrite <=> Ammonia. Ammonia + 3 NAD+ + 2 H2O <=> Nitrite + 3 NADH + 3 H+ (R00787, EC 1.7.1.4). Catalysed by nitrite reductase [NAD(P)H]: nirB (EM595_1628). Alternatively: Ammonia + 3 NADP+ + 2 H2O <=> Nitrite + 3 NADPH + 3 H+ (R00789, EC 1.7.1.4). Catalysed by nitrite reductase [NAD(P)H]: nirB.

Reaction sequence 67
Step 1: Phosphatidate <=> CDP-diacylglycerol. CTP + Phosphatidate <=> Diphosphate + CDP-diacylglycerol (R01799, EC 2.7.7.41). Catalysed by phosphatidate cytidylyltransferase: cdsA (EM595_0809).
Step 2: CDP-diacylglycerol <=> Phosphatidylserine. CDP-diacylglycerol + L-Serine <=> CMP + Phosphatidylserine (R01800, EC 2.7.8.8). Catalysed by CDP-diacylglycerol---serine O-phosphatidyltransferase: pssA (EM595_2761).
Step 3: Phosphatidylserine <=> Phosphatidylethanolamine. Phosphatidylserine <=> Phosphatidylethanolamine + CO2 (R02055, EC 4.1.1.65). Catalysed by phosphatidylserine decarboxylase: psd (EM595_3109).

Reaction sequence 68
Step 1: Carbamoyl phosphate + L-Ornithine <=> L-Citrulline. Carbamoyl phosphate + L-Ornithine <=> Orthophosphate + L-Citrulline (R01398, EC 2.1.3.3). Catalysed by ornithine carbamoyltransferase: argI (EM595_0576).
Step 2: L-Citrulline + L-Aspartate <=> N-(L-Arginino)succinate. ATP + L-Citrulline + L-Aspartate <=> AMP + Diphosphate + N-(L-Arginino)succinate (R01954, EC 6.3.4.5). Catalysed by argininosuccinate synthase: argG (EM595_0126).
Step 3: N-(L-Arginino)succinate <=> L-Arginine + Fumarate. N-(L-Arginino)succinate <=> Fumarate + L-Arginine (R01086, EC 4.3.2.1). Catalysed by argininosuccinate lyase: argH (EM595_0127).

Reaction sequence 69
Step 1: D-Fructose 6-phosphate <=> D-Mannose 6-phosphate. D-Mannose 6-phosphate <=> D-Fructose 6-phosphate (R00772, EC 5.3.1.8). Catalysed by mannose-6-phosphate isomerase: manA1 (EM595_0611), manA2 (EM595_1741), EM595_p0409.
Step 2: D-Mannose 6-phosphate <=> D-Mannose 1-phosphate (R01818, EC 5.4.2.8). Catalysed by phosphomannomutase: manB (EM595_2377).
Step 3: D-Mannose 1-phosphate <=> GDP-mannose. GTP + D-Mannose 1-phosphate <=> Diphosphate + GDP-mannose (R00885, EC 2.7.7.13). Catalysed by mannose-1-phosphate guanylyltransferase: manC (EM595_2378).

Reaction sequence 70
Step 1: GDP-mannose <=> GDP-4-dehydro-6-deoxy-D-mannose. GDP-mannose <=> GDP-4-dehydro-6-deoxy-D-mannose + H2O (R00888, EC 4.2.1.47). Catalysed by GDPmannose 4,6-dehydratase: gmd (EM595_2373).
Step 2: GDP-4-dehydro-6-deoxy-D-mannose <=> GDP-6-deoxy-D-talose. GDP-6-deoxy-D-talose + NAD+ <=> GDP-4-dehydro-6-deoxy-D-mannose + NADH + H+ (R03396, EC 1.1.1.135). Catalysed by GDP-6-deoxy-D-talose 4-dehydrogenase: EM595_2372. Alternatively: GDP-6-deoxy-D-talose + NADP+ <=> GDP-4-dehydro-6-deoxy-D-mannose + NADPH + H+ (R03398, EC 1.1.1.135). Catalysed by GDP-6-deoxy-D-talose 4-dehydrogenase: EM595_2372.

Reaction sequence 71
Step 1: L-Serine <=> O-Acetyl-L-serine. L-Serine + Acetyl-CoA <=> O-Acetyl-L-serine + CoA (R00586, EC 2.3.1.30). Catalysed by serine O-acetyltransferase: cysE (EM595_0090).
Step 2: O-Acetyl-L-serine + Hydrogen sulfide <=> L-Cysteine. O-Acetyl-L-serine + Hydrogen sulfide <=> L-Cysteine + Acetate (R00897, EC 2.5.1.47). Catalysed by cysteine synthase: cysK (EM595_2605).

Reaction sequence 72
Step 1: L-Glutamate <=> gamma-L-Glutamyl-L-cysteine. ATP + L-Glutamate + L-Cysteine <=> ADP + Orthophosphate + gamma-L-Glutamyl-L-cysteine (R00894, EC 6.3.2.2). Catalysed by glutamate---cysteine ligase: gshA (EM595_2784).
Step 2: gamma-L-Glutamyl-L-cysteine <=> Glutathione. ATP + gamma-L-Glutamyl-L-cysteine + Glycine <=> ADP + Orthophosphate + Glutathione (R00497, EC 6.3.2.3). Catalysed by glutathione synthase: gshB (EM595_2922).

Reaction sequence 73
Step 1: Acetyl-CoA <=> Acetyl phosphate. Acetyl-CoA + Orthophosphate <=> CoA + Acetyl phosphate (R00230, EC 2.3.1.8). Catalysed by phosphate acetyltransferase: pta (EM595_2516).
Step 2: Acetyl phosphate <=> Acetate. ATP + Acetate <=> ADP + Acetyl phosphate (R00315, EC 2.7.2.1). Catalysed by acetate kinase: ackA (EM595_2515).

Reaction sequence 74
Step 1: Starch <=> D-Glucose 1-phosphate. Starch + Orthophosphate <=> Amylose + D-Glucose 1-phosphate (R02111, EC 2.4.1.1). Catalysed by glycogen phosphorylase: glgP (EM595_0297), malP (EM595_0303); 4-alpha-glucanotransferase: malQ (EM595_0304); glycogen debranching enzyme: glgX1 (EM595_0294).
Step 2: D-Glucose 1-phosphate <=> D-Glucose 6-phosphate (R08639, EC 5.4.2.2). Catalysed by phosphoglucomutase: pgm.

Reaction sequence 75
Step 1: L-Proline <=> (S)-1-Pyrroline-5-carboxylate. L-Proline + Quinone <=> (S)-1-Pyrroline-5-carboxylate + Hydroquinone (R01253, EC 1.5.5.2). Catalysed by RHH-type transcriptional regulator, proline utilization regulon repressor / proline dehydrogenase / delta 1-pyrroline-5-carboxylate dehydrogenase: putA (EM595_2193).
Step 2: (S)-1-Pyrroline-5-carboxylate <=> L-Glutamate 5-semialdehyde. L-Glutamate 5-semialdehyde <=> (S)-1-Pyrroline-5-carboxylate + H2O (R03314). Non-enzymatic.
Step 3: L-Glutamate 5-semialdehyde <=> L-Glutamate. L-Glutamate 5-semialdehyde + NADP+ + H2O <=> L-Glutamate + NADPH + H+ (R13148, EC 1.2.1.88). Catalysed by RHH-type transcriptional regulator, proline utilization regulon repressor / proline dehydrogenase / delta 1-pyrroline-5-carboxylate dehydrogenase: putA.

Reaction sequence 76
Step 1: UDP-N-acetyl-alpha-D-glucosamine <=> UDP-N-acetyl-D-mannosamine (R00420, EC 5.1.3.14). Catalysed by UDP-N-acetylglucosamine 2-epimerase (non-hydrolysing): wecB (EM595_3334).
Step 2: UDP-N-acetyl-D-mannosamine <=> UDP-N-acetyl-D-mannosaminouronate. UDP-N-acetyl-D-mannosamine + 2 NAD+ + H2O <=> UDP-N-acetyl-D-mannosaminouronate + 2 NADH + 2 H+ (R03317, EC 1.1.1.336). Catalysed by UDP-N-acetyl-D-mannosaminuronic acid dehydrogenase: wecC (EM595_3333).

Reaction sequence 77 (genes listed for only part of it)
Step 1: CO2 + D-Ribulose 1,5-bisphosphate <=> 3-Phospho-D-glycerate. Reaction R00024. No gene is listed for this step.
Step 2: 3-Phospho-D-glycerate <=> 3-Phospho-D-glyceroyl phosphate. Reaction R01512 (pgk), as in step 7 of reaction sequence 11.
Step 3: 3-Phospho-D-glyceroyl phosphate <=> D-Glyceraldehyde 3-phosphate. Reaction R01061 (gapA), as in step 6 of reaction sequence 11.
Step 4: D-Glyceraldehyde 3-phosphate <=> Glycerone phosphate. Reaction R01015 (tpiA), as in step 5 of reaction sequence 11.
Step 5: D-Glyceraldehyde 3-phosphate + Glycerone phosphate <=> D-Fructose 1,6-bisphosphate. Reaction R01068 (fbaA, fba), as in step 4 of reaction sequence 11.
Step 6: D-Fructose 1,6-bisphosphate <=> D-Fructose 6-phosphate. Reaction R00762 (glpX, fbp), as in step 8 of reaction sequence 19.
Step 7: D-Fructose 6-phosphate + D-Glyceraldehyde 3-phosphate <=> D-Erythrose 4-phosphate + D-Xylulose 5-phosphate. Reaction R01067 (tktA, tkt), as in step 8 of reaction sequence 5.
Step 8: D-Erythrose 4-phosphate + Glycerone phosphate <=> Sedoheptulose 1,7-bisphosphate. Sedoheptulose 1,7-bisphosphate <=> Glycerone phosphate + D-Erythrose 4-phosphate (R01829, EC 4.1.2.13). Catalysed by fructose-bisphosphate aldolase, class II: fbaA, fba.
Step 9: From the product of step 7: D-Erythrose 4-phosphate + D-Fructose 6-phosphate <=> Sedoheptulose 7-phosphate + D-Glyceraldehyde 3-phosphate. Reaction R08575 (talB, talA), as in step 7 of reaction sequence 5.
Step 10: From the product of step 8: Sedoheptulose 1,7-bisphosphate <=> Sedoheptulose 7-phosphate. Reaction R01845. No gene is listed for this step.
Step 11: Sedoheptulose 7-phosphate + D-Glyceraldehyde 3-phosphate <=> D-Ribose 5-phosphate + D-Xylulose 5-phosphate. Reaction R01641 (tktA, tkt), as in step 6 of reaction sequence 5.
Step 12: D-Ribose 5-phosphate <=> D-Ribulose 5-phosphate. Reaction R01056 (rpiA), as in step 5 of reaction sequence 5.
Step 13: From the product of step 11: D-Xylulose 5-phosphate <=> D-Ribulose 5-phosphate. Reaction R01529 (rpe, EM595_p1059), as in step 4 of reaction sequence 5.
Step 14: D-Ribulose 5-phosphate <=> D-Ribulose 1,5-bisphosphate. ATP + D-Ribulose 5-phosphate <=> ADP + D-Ribulose 1,5-bisphosphate (R01523, EC 2.7.1.19). Catalysed by phosphoribulokinase: prkB (EM595_0342).

Reaction sequence 78 (genes listed for only part of it)
Step 1: GTP <=> Formamidopyrimidine nucleoside triphosphate. Reaction R00428 (folE), as in step 1 of reaction sequence 22.
Step 2: Formamidopyrimidine nucleoside triphosphate <=> 2,5-Diaminopyrimidine nucleoside triphosphate. Reaction R05046 (folE), as in step 2 of reaction sequence 22.
Step 3: 2,5-Diaminopyrimidine nucleoside triphosphate <=> 2,5-Diamino-6-(5'-triphosphoryl-3',4'-trihydroxy-2'-oxopentyl)-amino-4-oxopyrimidine. Reaction R05048 (folE), as in step 3 of reaction sequence 22.
Step 4: 2,5-Diamino-6-(5'-triphosphoryl-3',4'-trihydroxy-2'-oxopentyl)-amino-4-oxopyrimidine <=> 7,8-Dihydroneopterin 3'-triphosphate. Reaction R04639 (folE), as in step 4 of reaction sequence 22.
Step 5: 7,8-Dihydroneopterin 3'-triphosphate <=> Dihydroneopterin phosphate. 7,8-Dihydroneopterin 3'-triphosphate + H2O <=> Dihydroneopterin phosphate + Diphosphate (R04638, EC 3.6.1.67). Catalysed by dihydroneopterin triphosphate diphosphatase: nudB (EM595_2137).
Step 6: Dihydroneopterin phosphate <=> 7,8-Dihydroneopterin. Reaction R04621. No gene is listed for this step.
Step 7: 7,8-Dihydroneopterin <=> 6-(Hydroxymethyl)-7,8-dihydropterin. 7,8-Dihydroneopterin <=> Glycolaldehyde + 6-(Hydroxymethyl)-7,8-dihydropterin (R03504, EC 4.1.2.25). Catalysed by 7,8-dihydroneopterin aldolase/epimerase/oxygenase: folB (EM595_0525).
Step 8: 6-(Hydroxymethyl)-7,8-dihydropterin <=> 6-Hydroxymethyl-7,8-dihydropterin diphosphate. Reaction R03503. No gene is listed for this step.
Step 9: From the product of step 7: 6-(Hydroxymethyl)-7,8-dihydropterin <=> Dihydropteroate. 6-(Hydroxymethyl)-7,8-dihydropterin + 4-Aminobenzoate <=> Dihydropteroate + H2O (R03066, EC 2.5.1.15). Catalysed by dihydropteroate synthase: folP (EM595_0499).
Step 10: From the product of step 8: 6-Hydroxymethyl-7,8-dihydropterin diphosphate <=> Dihydropteroate. 6-Hydroxymethyl-7,8-dihydropterin diphosphate + 4-Aminobenzoate <=> Diphosphate + Dihydropteroate (R03067, EC 2.5.1.15). Catalysed by dihydropteroate synthase: folP.
Step 11: Dihydropteroate <=> Dihydrofolate. ATP + Dihydropteroate + L-Glutamate <=> ADP + Orthophosphate + Dihydrofolate (R02237, EC 6.3.2.12, 6.3.2.17). Catalysed by dihydrofolate synthase / folylpolyglutamate synthase: folC (EM595_2530).
Step 12: Dihydrofolate <=> Tetrahydrofolate. Tetrahydrofolate + NAD+ <=> Dihydrofolate + NADH + H+ (R00936, EC 1.5.1.3). Catalysed by dihydrofolate reductase: folA (EM595_0689). Alternatively: Tetrahydrofolate + NADP+ <=> Dihydrofolate + NADPH + H+ (R00939, EC 1.5.1.3). Catalysed by dihydrofolate reductase: folA.

Reaction sequence 79 (genes listed for only part of it)
Step 1: Acetyl-CoA <=> Pyruvate. Reaction R01196 or R10866. No gene is listed for this step.
Step 2: Pyruvate <=> Phosphoenolpyruvate. ATP + Pyruvate + H2O <=> AMP + Phosphoenolpyruvate + Orthophosphate (R00199, EC 2.7.9.2). Catalysed by pyruvate, water dikinase: ppsA (EM595_1677).
Step 3: Phosphoenolpyruvate <=> Oxaloacetate. Orthophosphate + Oxaloacetate <=> H2O + Phosphoenolpyruvate + CO2 (R00345, EC 4.1.1.31). Catalysed by phosphoenolpyruvate carboxylase: ppc (EM595_0122).
Step 4: Oxaloacetate <=> (S)-Malate. Reaction R00342 (mdh), as in step 10 of reaction sequence 3.
Step 5: (S)-Malate <=> Fumarate. Reaction R01082 (fumA, fumC), as in step 9 of reaction sequence 3.
Step 6: Fumarate <=> Succinate. Reaction R02164 (sdhA, sdhB, sdhC, sdhD), as in step 8 of reaction sequence 3. Alternatively: Succinate + NAD+ <=> Fumarate + NADH + H+ (R00402, EC 1.3.1.6). Catalysed by fumarate reductase (NADH): EM595_p0146.
Step 7: Succinate <=> Succinyl-CoA. Reaction R00405 (sucD, sucC), as in step 7 of reaction sequence 3.
Step 8: Succinyl-CoA <=> 2-Oxoglutarate. Reaction R01197. No gene is listed for this step.
Step 9: 2-Oxoglutarate <=> Isocitrate. Reaction R00267 (icdA), as in step 3 of reaction sequence 3.
Step 10: Isocitrate <=> cis-Aconitate. Reaction R01900 (acnA, acnB), as in step 2 of reaction sequence 3.
Step 11: cis-Aconitate <=> Citrate. Reaction R01325 (acnA, acnB), as in step 2 of reaction sequence 3.
Step 12: Citrate <=> (3S)-Citryl-CoA. Reaction R01322. No gene is listed for this step.
Step 13: (3S)-Citryl-CoA <=> Oxaloacetate + Acetyl-CoA. Reaction R00354. No gene is listed for this step.

Reaction sequence 80 (genes listed for only part of it)
Step 1: Sulfur-carrier protein <=> Adenylyl-[sulfur-carrier protein]. Reaction R07459. No gene is listed for this step.
Step 2: Adenylyl-[sulfur-carrier protein] <=> Thiocarboxy-[sulfur-carrier protein]. [Enzyme]-S-sulfanylcysteine + Adenylyl-[sulfur-carrier protein] + Reduced acceptor <=> AMP + Thiocarboxy-[sulfur-carrier protein] + [Enzyme]-cysteine + Acceptor (R07461, EC 2.8.1.4). Catalysed by tRNA uracil 4-sulfurtransferase: thiI (EM595_0961).
Step 3: New starting compound: Glycine <=> Iminoglycine. Glycine + Oxygen <=> Iminoglycine + Hydrogen peroxide (R07463, EC 1.4.3.19). Catalysed by glycine oxidase: thiO (EM595_p0402).
Step 4: 1-Deoxy-D-xylulose 5-phosphate + Iminoglycine + Thiocarboxy-[sulfur-carrier protein] <=> 2-[(2R,5Z)-2-Carboxy-4-methylthiazol-5(2H)-ylidene]ethyl phosphate. 1-Deoxy-D-xylulose 5-phosphate + Iminoglycine + Thiocarboxy-[sulfur-carrier protein] <=> 2-[(2R,5Z)-2-Carboxy-4-methylthiazol-5(2H)-ylidene]ethyl phosphate + Sulfur-carrier protein + 2 H2O (R10247, EC 2.8.1.10). Catalysed by thiazole synthase: thiG (EM595_p0404).
Step 5: 2-[(2R,5Z)-2-Carboxy-4-methylthiazol-5(2H)-ylidene]ethyl phosphate <=> 2-(2-Carboxy-4-methylthiazol-5-yl)ethyl phosphate. Reaction R09977. No gene is listed for this step.
Step 6: New starting compound: Aminoimidazole ribotide <=> 4-Amino-2-methyl-5-(phosphooxymethyl)pyrimidine. Aminoimidazole ribotide + S-Adenosyl-L-methionine <=> 4-Amino-2-methyl-5-(phosphooxymethyl)pyrimidine + 5'-Deoxyadenosine + L-Methionine + Formate + CO (R03472, EC 4.1.99.17). Catalysed by phosphomethylpyrimidine synthase: thiC (EM595_3245).
Step 7: 4-Amino-2-methyl-5-(phosphooxymethyl)pyrimidine <=> 4-Amino-5-hydroxymethyl-2-methylpyrimidine diphosphate. Reaction R04509 (thiD), as in step 3 of reaction sequence 56.
Step 8: 4-Amino-5-hydroxymethyl-2-methylpyrimidine diphosphate + 2-(2-Carboxy-4-methylthiazol-5-yl)ethyl phosphate <=> Thiamin monophosphate. 4-Amino-5-hydroxymethyl-2-methylpyrimidine diphosphate + 2-(2-Carboxy-4-methylthiazol-5-yl)ethyl phosphate <=> Thiamin monophosphate + Diphosphate + CO2 (R10712, EC 2.5.1.3). Catalysed by thiamine-phosphate pyrophosphorylase: thiE.
Step 9: Thiamin monophosphate <=> Thiamin diphosphate. ATP + Thiamin monophosphate <=> ADP + Thiamin diphosphate (R00617, EC 2.7.4.16). Catalysed by thiamine-monophosphate kinase: thiL (EM595_0955).

Reaction sequence 81 (genes listed for only part of it)
Step 1: Xanthine <=> Urate. Reaction R02103 (EM595_2965, EM595_2964, EM595_1758, xdhB, yagT), as in step 7 of reaction sequence 32.
Step 2: Urate <=> 5-Hydroxyisourate. Urate + NADH + H+ + Oxygen <=> 5-Hydroxyisourate + NAD+ + H2O (R09514, EC 1.14.13.113). Catalysed by FAD-dependent urate hydroxylase: hpxO (EM595_1762).
Step 3: 5-Hydroxyisourate <=> 5-Hydroxy-2-oxo-4-ureido-2,5-dihydro-1H-imidazole-5-carboxylate. 5-Hydroxyisourate + H2O <=> 5-Hydroxy-2-oxo-4-ureido-2,5-dihydro-1H-imidazole-5-carboxylate (R06601, EC 3.5.2.17). Catalysed by 5-hydroxyisourate hydrolase: EM595_0860, EM595_1477.
Step 4: 5-Hydroxy-2-oxo-4-ureido-2,5-dihydro-1H-imidazole-5-carboxylate <=> (S)-Allantoin. 5-Hydroxy-2-oxo-4-ureido-2,5-dihydro-1H-imidazole-5-carboxylate <=> (S)-Allantoin + CO2 (R06604, EC 4.1.1.97). Catalysed by 2-oxo-4-hydroxy-4-carboxy-5-ureidoimidazoline decarboxylase: EM595_0859.
Step 5: (S)-Allantoin <=> Allantoate. (S)-Allantoin + H2O <=> Allantoate (R02425, EC 3.5.2.5). Catalysed by allantoinase: cda1 (EM595_0845).
Step 6: Allantoate <=> Urea. Reaction R02422. No gene is listed for this step.

Reaction sequence 82 (genes listed for only part of it)
Step 1: Uracil <=> (Z)-3-Ureidoacrylate peracid. Uracil + Reduced FMN + Oxygen <=> (Z)-3-Ureidoacrylate peracid + FMN (R09936, EC 1.14.99.46). Catalysed by pyrimidine oxygenase: rutA (EM595_1350); flavin reductase: rutF (EM595_p0488).
Step 2: (Z)-3-Ureidoacrylate peracid <=> (Z)-3-Peroxyaminoacrylate. Reaction R09947. No gene is listed for this step.
Step 3: (Z)-3-Peroxyaminoacrylate <=> Aminoacrylate (R09982). Catalysed by aminoacrylate peracid reductase: rutC (EM595_1349).
Step 4: Aminoacrylate <=> 3-Oxopropanoate. Aminoacrylate + H2O <=> 3-Oxopropanoate + Ammonia (R09983, EC 3.5.1.-). Catalysed by aminoacrylate hydrolase: rutD (EM595_1348).
Step 5: 3-Oxopropanoate <=> 3-Hydroxypropanoate. 3-Hydroxypropanoate + NADP+ <=> 3-Oxopropanoate + NADPH + H+ (R09289, EC 1.1.1.-). Catalysed by 3-hydroxypropanoate dehydrogenase: rutE (EM595_p0489); 3-hydroxy acid dehydrogenase / malonic semialdehyde reductase: ydfG (EM595_1756).

Reaction sequence 83 (genes listed for only part of it)
Step 1: L-Glutamate <=> 4-Aminobutanoate. Reaction R00261. No gene is listed for this step.
Step 2: 4-Aminobutanoate <=> Succinate semialdehyde. 4-Aminobutanoate + 2-Oxoglutarate <=> Succinate semialdehyde + L-Glutamate (R01648, EC 2.6.1.19). Catalysed by 4-aminobutyrate aminotransferase: puuE (EM595_1772); 4-aminobutyrate aminotransferase / (S)-3-amino-2-methylpropionate transaminase / 5-aminovalerate transaminase: gabT (EM595_2348).
Step 3: Succinate semialdehyde <=> Succinate. Succinate semialdehyde + NAD+ + H2O <=> Succinate + NADH + H+ (R00713, EC 1.2.1.16, 1.2.1.24). Catalysed by succinate-semialdehyde dehydrogenase / glutarate-semialdehyde dehydrogenase: gabD (EM595_0438), EM595_1344; succinate-semialdehyde dehydrogenase: sad (EM595_0230). Alternatively: Succinate semialdehyde + NADP+ + H2O <=> Succinate + NADPH + H+ (R00714, EC 1.2.1.16, 1.2.1.79). Catalysed by succinate-semialdehyde dehydrogenase / glutarate-semialdehyde dehydrogenase: gabD, EM595_1344; succinate-semialdehyde dehydrogenase: sad.

Reaction sequence 84 (genes listed for only part of it)
Step 1: Putrescine <=> gamma-L-Glutamylputrescine. ATP + L-Glutamate + Putrescine <=> ADP + Orthophosphate + gamma-L-Glutamylputrescine (R07414, EC 6.3.1.11). Catalysed by gamma-glutamylputrescine synthase: puuA (EM595_2349).
Step 2: gamma-L-Glutamylputrescine <=> gamma-Glutamyl-gamma-aminobutyraldehyde. gamma-L-Glutamylputrescine + H2O + Oxygen <=> gamma-Glutamyl-gamma-aminobutyraldehyde + Ammonia + Hydrogen peroxide (R07415, EC 1.4.3.-). Catalysed by gamma-glutamylputrescine oxidase: ordL (EM595_2352).
Step 3: gamma-Glutamyl-gamma-aminobutyraldehyde <=> 4-(L-gamma-Glutamylamino)butanoate. Reaction R07417 or R07418. No gene is listed for this step.
Step 4: 4-(L-gamma-Glutamylamino)butanoate <=> 4-Aminobutanoate. 4-(L-gamma-Glutamylamino)butanoate + H2O <=> 4-Aminobutanoate + L-Glutamate (R07419, EC 3.5.1.94). Catalysed by gamma-glutamyl-gamma-aminobutyrate hydrolase: puuD (EM595_2350).

Reaction sequence 85 (genes listed for only part of it)
Step 1: Tetrahydrofolate <=> 5,10-Methylenetetrahydrofolate. 5,10-Methylenetetrahydrofolate + Glycine + H2O <=> Tetrahydrofolate + L-Serine (R00945, EC 2.1.2.1). Catalysed by glycine hydroxymethyltransferase: glyA (EM595_2692).
Step 2: 5,10-Methylenetetrahydrofolate <=> 5,10-Methenyltetrahydrofolate. 5,10-Methylenetetrahydrofolate + NADP+ <=> 5,10-Methenyltetrahydrofolate + NADPH (R01220, EC 1.5.1.5). Catalysed by methylenetetrahydrofolate dehydrogenase (NADP+) / methenyltetrahydrofolate cyclohydrolase: folD (EM595_1036).
Step 3: 5,10-Methenyltetrahydrofolate <=> 10-Formyltetrahydrofolate. 5,10-Methenyltetrahydrofolate + H2O <=> 10-Formyltetrahydrofolate + H+ (R01655, EC 3.5.4.9). Catalysed by methylenetetrahydrofolate dehydrogenase (NADP+) / methenyltetrahydrofolate cyclohydrolase: folD.
Step 4: 10-Formyltetrahydrofolate <=> Tetrahydrofolate. Reaction R00943. No gene is listed for this step.

Reaction sequence 86 (genes listed for only part of it)
Step 1: Pyruvate <=> (R)-2-Methylmalate. Reaction R07399. No gene is listed for this step.
Step 2: (R)-2-Methylmalate <=> 2-Methylmaleate. (R)-2-Methylmalate <=> 2-Methylmaleate + H2O (R03896, EC 4.2.1.35). Catalysed by 3-isopropylmalate/(R)-2-methylmalate dehydratase large subunit: leuC; 3-isopropylmalate/(R)-2-methylmalate dehydratase small subunit: leuD.
Step 3: 2-Methylmaleate <=> D-erythro-3-Methylmalate. 2-Methylmaleate + H2O <=> D-erythro-3-Methylmalate (R03898, EC 4.2.1.35). Catalysed by 3-isopropylmalate/(R)-2-methylmalate dehydratase large subunit: leuC; 3-isopropylmalate/(R)-2-methylmalate dehydratase small subunit: leuD.
Step 4: D-erythro-3-Methylmalate <=> 2-Oxobutanoate. 2-Oxobutanoate + CO2 + NADH + H+ <=> D-erythro-3-Methylmalate + NAD+ (R00994, EC 1.1.1.85). Catalysed by 3-isopropylmalate dehydrogenase: leuB.

Reaction sequence 87 (genes listed for only part of it)
Step 1: L-Methionine <=> S-Adenosyl-L-methionine. Reaction R00177 (metK), as in step 1 of reaction sequence 7.
Step 2: S-Adenosyl-L-methionine <=> S-Adenosyl-L-homocysteine. Reaction R10404. No gene is listed for this step.
Step 3: S-Adenosyl-L-homocysteine <=> S-Ribosyl-L-homocysteine. S-Adenosyl-L-homocysteine + H2O <=> S-Ribosyl-L-homocysteine + Adenine (R00194, EC 3.2.2.9). Catalysed by adenosylhomocysteine nucleosidase: pfs.
Step 4: S-Ribosyl-L-homocysteine <=> L-Homocysteine. S-Ribosyl-L-homocysteine <=> (S)-4,5-Dihydroxypentane-2,3-dione + L-Homocysteine (R01291, EC 4.4.1.21). Catalysed by S-ribosylhomocysteine lyase: luxS (EM595_2783).
Step 5: L-Homocysteine <=> L-Cystathionine. Reaction R10305. No gene is listed for this step.
Step 6: L-Cystathionine <=> L-Cysteine. Reaction R01001. No gene is listed for this step.

Reaction sequence 88 (genes listed for only part of it)
Step 1: Sedoheptulose 7-phosphate <=> D-glycero-alpha-D-manno-Heptose 7-phosphate (R09769, EC 5.3.1.28). Catalysed by D-sedoheptulose 7-phosphate isomerase: gmhA.
Step 2: D-glycero-alpha-D-manno-Heptose 7-phosphate <=> D-glycero-alpha-D-manno-Heptose 1,7-bisphosphate. Reaction R09770. No gene is listed for this step.
Step 3: D-glycero-alpha-D-manno-Heptose 1,7-bisphosphate <=> D-glycero-alpha-D-manno-Heptose 1-phosphate. D-glycero-alpha-D-manno-Heptose 1,7-bisphosphate + H2O <=> D-glycero-alpha-D-manno-Heptose 1-phosphate + Orthophosphate (R09771, EC 3.1.3.83). Catalysed by D-glycero-D-manno-heptose 1,7-bisphosphate phosphatase: yaeD.
Step 4: D-glycero-alpha-D-manno-Heptose 1-phosphate <=> GDP-D-glycero-alpha-D-manno-heptose. Reaction R09772. No gene is listed for this step.

Reaction sequence 89 (genes listed for only part of it)
Step 1: Lycopene <=> delta-Carotene. Reaction R06963. No gene is listed for this step.
Step 2: delta-Carotene <=> alpha-Carotene (R06962, EC 5.5.1.19). Catalysed by lycopene beta-cyclase: crtY.
Step 3: alpha-Carotene <=> Zeinoxanthin. alpha-Carotene + 2 Reduced ferredoxin + H+ + Oxygen <=> Zeinoxanthin + 2 Oxidized ferredoxin + H2O (R07530, EC 1.14.15.24). Catalysed by beta-carotene 3-hydroxylase: crtZ.
Step 4: Zeinoxanthin <=> Lutein. Reaction R07531. No gene is listed for this step.

Further reactions
  3-Hydroxypropionyl-CoA <=> Propenoyl-CoA. 3-Hydroxypropionyl-CoA <=> Propenoyl-CoA + H2O (R03045, EC 4.2.1.17). Catalysed by 3-hydroxyacyl-CoA dehydrogenase / enoyl-CoA hydratase / 3-hydroxybutyryl-CoA epimerase: fadJ; 3-hydroxyacyl-CoA dehydrogenase / enoyl-CoA hydratase / 3-hydroxybutyryl-CoA epimerase / enoyl-CoA isomerase: fadB.
  Propenoyl-CoA <=> Propanoyl-CoA. Propanoyl-CoA + NADP+ <=> Propenoyl-CoA + NADPH + H+ (R00919, EC 1.3.1.-). Catalysed by acrylyl-CoA reductase (NADPH): acuI (EM595_2968).
  Acetaldehyde <=> Acetyl-CoA. Acetaldehyde + CoA + NAD+ <=> Acetyl-CoA + NADH + H+ (R00228, EC 1.2.1.10). Catalysed by acetaldehyde dehydrogenase / alcohol dehydrogenase: adhE (EM595_1985).
  3-Oxo-OPC8-CoA <=> OPC6-CoA. OPC6-CoA + Acetyl-CoA <=> CoA + 3-Oxo-OPC8-CoA (R07891, EC 2.3.1.16). Catalysed by acetyl-CoA acyltransferase: fadI, fadA.
  3-Oxo-OPC6-CoA <=> OPC4-CoA. OPC4-CoA + Acetyl-CoA <=> CoA + 3-Oxo-OPC6-CoA (R07895, EC 2.3.1.16). Catalysed by acetyl-CoA acyltransferase: fadI, fadA.
  3-Oxo-OPC4-CoA <=> (+)-7-Isojasmonic acid CoA. (+)-7-Isojasmonic acid CoA + Acetyl-CoA <=> CoA + 3-Oxo-OPC4-CoA (R07899, EC 2.3.1.16). Catalysed by acetyl-CoA acyltransferase: fadI, fadA.
  2-Oxoglutarate <=> L-Glutamate. L-Glutamate + NADP+ + H2O <=> 2-Oxoglutarate + Ammonia + NADPH + H+ (R00248, EC 1.4.1.13). Catalysed by glutamate synthase (NADPH) large chain: gltB (EM595_0454); glutamate synthase (NADPH) small chain: gltD (EM595_0453).
  trans-Anhydromevalonate 5-phosphate <=> Isopentenyl phosphate. trans-Anhydromevalonate 5-phosphate <=> Isopentenyl phosphate + CO2 (R12895, EC 4.1.1.126). Catalysed by flavin prenyltransferase: ubiX.
  5-Aminopentanoate <=> 5-Oxopentanoate. 5-Aminopentanoate + 2-Oxoglutarate <=> 5-Oxopentanoate + L-Glutamate (R02274, EC 2.6.1.48). Catalysed by 4-aminobutyrate aminotransferase / (S)-3-amino-2-methylpropionate transaminase / 5-aminovalerate transaminase: gabT.
  5-Oxopentanoate <=> Glutarate. 5-Oxopentanoate + NAD+ + H2O <=> Glutarate + NADH + H+ (R02401, EC 1.2.1.20). Catalysed by succinate-semialdehyde dehydrogenase / glutarate-semialdehyde dehydrogenase: gabD, EM595_1344.
  Chorismate <=> Isochorismate (R01717, EC 5.4.4.2). Catalysed by isochorismate synthase: entC (EM595_0484).
  1,4-Dihydroxy-2-naphthoyl-CoA <=> 1,4-Dihydroxy-2-naphthoate. 1,4-Dihydroxy-2-naphthoyl-CoA + H2O <=> 1,4-Dihydroxy-2-naphthoate + CoA (R07262, EC 3.1.2.28). Catalysed by 1,4-dihydroxy-2-naphthoyl-CoA hydrolase: entH (EM595_0480).
  2-Oxoadipate <=> (R)-2-Hydroxyglutarate. 2-Oxoadipate + Oxygen <=> (R)-2-Hydroxyglutarate + CO2 (R13011, EC 1.13.11.93). Catalysed by 2-oxoadipate dioxygenase/decarboxylase: ydcJ (EM595_0201).
  (R)-2-Hydroxyglutarate <=> 2-Oxoglutarate (R13036, EC 1.1.-.-). Catalysed by (R)-2-hydroxyglutarate dehydrogenase: ydiJ (EM595_1679).
  Hydroxypyruvate <=> D-Glycerate. D-Glycerate + NAD+ <=> Hydroxypyruvate + NADH + H+ (R01388, EC 1.1.1.81). Catalysed by glyoxylate/hydroxypyruvate/2-ketogluconate reductase: yiaE (EM595_3427); glyoxylate/hydroxypyruvate reductase: ghrA (EM595_1522).
  D-Glycerate <=> 2-Phospho-D-glycerate. D-Glycerate + ATP <=> 2-Phospho-D-glycerate + ADP (R08572, EC 2.7.1.165). Catalysed by glycerate 2-kinase: yhaD (EM595_2824).
  2-Phosphoglycolate <=> Glycolate. 2-Phosphoglycolate + H2O <=> Glycolate + Orthophosphate (R01334, EC 3.1.3.18). Catalysed by phosphoglycolate phosphatase: gph (EM595_0331).
  Hydroxypyruvate <=> D-Glycerate. D-Glycerate + NADP+ <=> Hydroxypyruvate + NADPH + H+ (R01392, EC 1.1.1.79, 1.1.1.81). Catalysed by glyoxylate/hydroxypyruvate/2-ketogluconate reductase: yiaE; glyoxylate/hydroxypyruvate reductase: ghrA.

The pathway described above: Metabolic pathways - Duffyella gerundensis
KEGG pathway ege01100
